Pyrimidine metabolism in Neisseria sicca
Subsystem of 490.6 (emmamglass/Bacterial_Pathogens_GENRE_Database), a genome-scale metabolic model of Neisseria sicca. It holds 46 reactions and 61 genes.
The model file names no subsystems; reactions are grouped by the subsystem or pathway that their identifiers have in BiGG, VMH, KEGG or MetaCyc, so a group may be only a fragment of its pathway.
The model names genes by KEGG entries, such as asol:BEN76_08105. These are probably homologs, not this organism's own genes.

reaction | equation | compartment | EC | gene rule | PMID
rxn05818_c: Deoxycytidine Triphosphate:Dna Deoxynucleotidyltransferase (Dna-Directed) | PPi -> dCTP | cytosol | 2.7.7.7 | asol:BEN76_08105 or nsi:A6J88_01900 or nsi:A6J88_06215 or ttk:TST_0380 or nsi:A6J88_12705 or nsi:A6J88_12410 or cts:Ctha_0031 or nsi:A6J88_11665 or nsi:A6J88_05430 or mesp:C1M53_11155 or nsi:A6J88_05455 or cau:Caur_1621 or nsi:A6J88_06140 or nsi:A6J88_08260 or wvi:Weevi_0757 | -
rxn32567_c: Dctp Deaminase | H2O + H+ + dCTP <-> dUTP + NH3 | cytosol | 3.5.4.13 | nsi:A6J88_09910 | -
rxn32257_c: Dutp Pyrophosphatase | H2O + dUTP -> dUMP + PPi + 2 H+ | cytosol | 3.6.1.19, 3.6.1.23 | nsi:A6J88_12715 or gct:GC56T3_0826 or nsi:A6J88_07900 | -
rxn32556_c: 5,10-Methylenetetrahydrofolate:dUMP C-methyltransferase | 5-10-Methylenetetrahydrofolate + dUMP -> dTMP + Dihydrofolate | cytosol | 2.1.1.45 | nsi:A6J88_05900 | -
rxn29955_c: 5'-nucleotidase (dTMP) | H2O + dTMP -> Thymidine + Phosphate | cytosol | 3.1.3.35, 3.1.3.5 | nsi:A6J88_11770 or bana:BARAN1_0251 or nsi:A6J88_08215 or mdv:C5Q96_06450 | -
rxn33672_c: Thymidylate Kinase | ATP + H+ + dTMP <-> dTDP + ADP | cytosol | 2.7.4.12, 2.7.4.13, 2.7.4.9 | nsi:A6J88_00785 | -
rxn32898_c: Dtdp Phosphotransferase | ATP + dTDP <-> ADP + TTP | cytosol | 2.7.4.6 | nsi:A6J88_07675 | -
rxn29956_c: 5'-Nucleotidase (Dump) | H2O + dUMP -> Deoxyuridine + Phosphate | cytosol | 3.1.3.5 | nsi:A6J88_11770 or bana:BARAN1_0251 or nsi:A6J88_08215 or mdv:C5Q96_06450 | -
rxn30447_c: ATP:dUMP phosphotransferase | ATP + H+ + dUMP <-> ADP + dUDP | cytosol | 2.7.4.4, 2.7.4.9 | nsi:A6J88_00785 | -
rxn30431_c: 2'-Deoxyuridine 5'-diphosphate:oxidized-thioredoxin | UDP + trdrd <-> dUDP + H2O + trdox | cytosol | 1.17.4.1 | nsi:A6J88_11295 or nsi:A6J88_11305 | -
rxn33340_c: Dudp Phosphotransferase | ATP + dUDP <-> ADP + dUTP | cytosol | 2.7.4.6 | nsi:A6J88_07675 | -
rxn32758_c: Thioredoxin Reductase (Nadph) | NADPH + H+ + trdox <-> NADP + trdrd | cytosol | 1.6.4.5, 1.8.1.9 | sali:L593_11230 or hdl:HALDL1_09755 or psim:KR76_26690 or ipo:Ilyop_2474 | -
rxn30430_c: 2'-Deoxycytidine diphosphate:oxidized-thioredoxin 2'-oxidoreductase | CDP + trdrd <-> dCDP + H2O + trdox | cytosol | 1.17.4.1 | nsi:A6J88_11295 or nsi:A6J88_11305 | -
rxn32308_c: Dcdp Phosphotransferase | ATP + dCDP <-> ADP + dCTP | cytosol | 2.7.4.6 | nsi:A6J88_07675 | -
rxn28376_c: Cytidylate Kinase | ATP + H+ + dCMP <-> ADP + dCDP | cytosol | 2.7.4.14, 2.7.4.25 | nsi:A6J88_07650 | -
rxn05819_c: Deoxythymidine Triphosphate:Dna Deoxynucleotidyltransferase (Dna-Directed) | PPi -> TTP | cytosol | 2.7.7.7 | asol:BEN76_08105 or nsi:A6J88_01900 or nsi:A6J88_06215 or ttk:TST_0380 or nsi:A6J88_12705 or nsi:A6J88_12410 or cts:Ctha_0031 or nsi:A6J88_11665 or nsi:A6J88_05430 or mesp:C1M53_11155 or nsi:A6J88_05455 or cau:Caur_1621 or nsi:A6J88_06140 or nsi:A6J88_08260 or wvi:Weevi_0757 | -
rxn05848_c: UTP:RNA uridylyltransferase | PPi -> UTP | cytosol | 2.7.7.48, 2.7.7.52, 2.7.7.6 | nsi:A6J88_04130 or nsi:A6J88_04120 or coo:CCU_27490 or nsi:A6J88_01940 or nsi:A6J88_07190 | -
rxn00407_c: CTP aminohydrolase | H2O + CTP + H+ <-> NH3 + UTP | cytosol | 3.5.4.13 | nsi:A6J88_09910 | -
rxn33242_c: CTP synthase | H2O + ATP + L-Glutamine + UTP -> ADP + Phosphate + L-Glutamate + CTP + 2 H+ | cytosol | 6.3.4.2 | hhm:BN341_18130 or nsi:A6J88_06120 | -
rxn32981_c: ATP:CDP phosphotransferase | ATP + CDP <-> ADP + CTP | cytosol | 2.7.4.6 | nsi:A6J88_07675 | -
rxn32058_c: Utp:Ammonia Ligase (Adp-Forming) | ATP + NH3 + UTP -> ADP + Phosphate + CTP + 2 H+ | cytosol | 6.3.4.2 | hhm:BN341_18130 or nsi:A6J88_06120 | -
rxn33550_c: ATP:UDP phosphotransferase | ATP + UDP <-> ADP + UTP | cytosol | 2.7.4.6 | nsi:A6J88_07675 | -
rxn05847_c: Ctp:Rna Cytidylyltransferase (Dna-Directed) | PPi -> CTP | cytosol | 2.7.7.48, 2.7.7.6 | nsi:A6J88_04130 or nsi:A6J88_04120 or coo:CCU_27490 or nsi:A6J88_01940 or nsi:A6J88_07190 | -
rxn38060_c: CARBPSYN-RXN | H2O + 2 ATP + L-Glutamine + H2CO3 -> Carbamoylphosphate + 2 ADP + Phosphate + L-Glutamate + 2 H+ | cytosol | 6.3.5.5 | nsi:A6J88_04750 or haxi:HAALTHF_04080n or nsi:A6J88_00500 or nsi:A6J88_00470 | -
rxn35448_c: ASPCARBTRANS-RXN | L-Aspartate + Carbamoylphosphate -> N-Carbamoyl-L-aspartate + Phosphate + H+ | cytosol | 2.1.3.2 | nsi:A6J88_03460 or nsi:A6J88_03465 | -
rxn35449_c: Dihydroorotase | H+ + N-Carbamoyl-L-aspartate <-> H2O + S-Dihydroorotate | cytosol | 3.5.2.3 | nsi:A6J88_12675 | -
rxn31423_c: (S)-dihydroorotate:quinone oxidoreductase | S-Dihydroorotate + Chinone <-> Orotate + Quinol | cytosol | 1.3.5.2 | nsi:A6J88_04505 | -
rxn38243_c: OPRT | PPi + H+ + Orotidylic acid <-> PRPP + Orotate | cytosol | 2.4.2.10 | nsi:A6J88_04230 | -
rxn29942_c: UMP diphosphorylase | Uracil + PRPP -> PPi + H+ + UMP | cytosol | 2.4.2.9 | nsi:A6J88_07105 | -
rxn31059_c: Rxnqt-4150 | H2O + UMP -> Uridine + Phosphate | cytosol | 3.1.3.5 | nsi:A6J88_11770 or bana:BARAN1_0251 or nsi:A6J88_08215 or mdv:C5Q96_06450 | -
rxn32095_c: Ump Kinase | ATP + H+ + UMP <-> ADP + UDP | cytosol | 2.7.4.14, 2.7.4.22, 2.7.4.4 | nsi:A6J88_04300 or nsi:A6J88_07650 | -
rxn38082_c: Dihydroorotate Dehydrogenase (Ambiguous) | O2 + S-Dihydroorotate -> H2O2 + Orotate | cytosol | 1.3.3.1, 1.3.98.1 | nsi:A6J88_09380 | -
rxn29952_c: 5'-Nucleotidase (Dcmp) | dCMP + H2O -> Deoxycytidine + Phosphate | cytosol | 3.1.3.-, 3.1.3.5 | nsi:A6J88_11770 or bana:BARAN1_0251 or nsi:A6J88_08215 or mdv:C5Q96_06450 | -
rxn32982_c: Cytidine-5'-Monophosphate Phosphohydrolase | CMP + H2O -> Cytidine + Phosphate | cytosol | 3.1.3.5, 3.1.3.91 | nsi:A6J88_11770 or bana:BARAN1_0251 or nsi:A6J88_08215 or mdv:C5Q96_06450 | -
rxn38244_c: ODCase | Orotidylic acid + H+ -> CO2 + UMP | cytosol | 4.1.1.23 | nsi:A6J88_07820 | -
rxn16149_c: 3-Hydroxypropionate:Nadp+ Oxidoreductase | Hydracrylic acid + NADP <-> 3-Oxopropanoate + NADPH + H+ | cytosol | 1.1.1.-, 1.1.1.298 | nsi:A6J88_11690 | -
rxn05843_c: Polyribonucleotide:Phosphate Uridylyltransferase | Phosphate -> UDP | cytosol | 2.7.7.8 | caqa:MICH65_0286 or pmo:Pmob_0569 or nsi:A6J88_11965 | -
rxn05845_c: Polyribonucleotide:Phosphate Cytidylyltransferase | Phosphate -> CDP | cytosol | 2.7.7.8 | caqa:MICH65_0286 or pmo:Pmob_0569 or nsi:A6J88_11965 | -
rxn27766_c: Cytidylate Kinase | ATP + CMP + H+ <-> ADP + CDP | cytosol | 2.7.4.14, 2.7.4.25 | nsi:A6J88_07650 | -
rxn00107_c: Atp:2'-Deoxy-5-Hydroxymethylcytidine-5'-Diphosphate Phosphotransferase | 2'-Deoxy-5-hydroxymethylcytidine-5'-diphosphate + ATP <-> 2'-Deoxy-5-hydroxymethylcytidine-5'-triphosphate + ADP | cytosol | 2.7.4.6 | nsi:A6J88_07675 | -
rxn01025_c: 5-Methylcytosine aminohydrolase | 5-Methylcytosine + H2O + H+ <-> Thymine + NH3 | cytosol | 3.5.4.1 | nma:NMA1129 | -
rxn01027_c: 5,6-Dihydrothymine:NAD+ oxidoreductase | Dihydrothymine + NAD <-> NADH + H+ + Thymine | cytosol | 1.3.1.1 | aar:Acear_0460 | -
rxn15049_c: Cytidine-5'-Monophosphate Phosphoribohydrolase | H2O + CMP <-> Cytosine + alpha-D-Ribose 5-phosphate | cytosol | 3.2.2.10 | ege:EM595_2836 | -
rxn00717_c: Cytosine aminohydrolase | Cytosine + H2O + H+ -> NH3 + Uracil | cytosol | 3.5.4.1 | nma:NMA1129 | -
rxn00719_c: 5,6-Dihydrouracil:NAD+ oxidoreductase | Hydrouracil + NAD <-> NADH + H+ + Uracil | cytosol | 1.3.1.1 | aar:Acear_0460 | -
rxn16828_c: R09982 | (2Z)-3-aminoprop-2-enoate -> (2Z)-3-aminoprop-2-eneperoxoic acid | cytosol | - | leh:C3F35_03175 | -

Genes: asol:BEN76_08105, nsi:A6J88_01900, nsi:A6J88_06215, ttk:TST_0380, nsi:A6J88_12705, nsi:A6J88_12410, cts:Ctha_0031, nsi:A6J88_11665, nsi:A6J88_05430, mesp:C1M53_11155, nsi:A6J88_05455, cau:Caur_1621, nsi:A6J88_06140, nsi:A6J88_08260, wvi:Weevi_0757, nsi:A6J88_04130, nsi:A6J88_04120, coo:CCU_27490, nsi:A6J88_01940, nsi:A6J88_07190, nsi:A6J88_09910, nsi:A6J88_04750, haxi:HAALTHF_04080n, nsi:A6J88_00500, nsi:A6J88_00470, nsi:A6J88_12715, gct:GC56T3_0826, nsi:A6J88_07900, hhm:BN341_18130, nsi:A6J88_06120, nsi:A6J88_05900, nsi:A6J88_03460, nsi:A6J88_03465, nsi:A6J88_11770, bana:BARAN1_0251, nsi:A6J88_08215, mdv:C5Q96_06450, nsi:A6J88_04505, sali:L593_11230, hdl:HALDL1_09755, psim:KR76_26690, ipo:Ilyop_2474, nsi:A6J88_11295, nsi:A6J88_11305, nsi:A6J88_07820, nsi:A6J88_09380, nsi:A6J88_00785, nsi:A6J88_11690, nsi:A6J88_07105, nsi:A6J88_04230, caqa:MICH65_0286, pmo:Pmob_0569, nsi:A6J88_11965, nsi:A6J88_07675, nma:NMA1129, ege:EM595_2836, nsi:A6J88_04300, nsi:A6J88_07650, aar:Acear_0460, leh:C3F35_03175, nsi:A6J88_12675